phosphatidylinositol biosynthesis I (bacteria) in an organism or community that the file does not name
Subsystem of GCA_001314995.1 (dienerlab/2026_strain_course), a genome-scale metabolic model of an organism or community that the file does not name. It holds 7 reactions and 2 genes.

1. D-myo-Inositol-1,3-bisphosphate 3-phosphohydrolase (rxn02388_c0), EC 3.1.3.64
   H2O + Inositol 1,3-bisphosphate → 2 H+ + Phosphate + Inositol 1-phosphate  (cytosol)
   Genes: CP012938_1_1580

2. 1D-myo-inositol-3-phosphate lyase (isomerizing) (rxn05072_c0), EC 5.5.1.4
   D-glucose-6-phosphate ⇌ Inositol 3-phosphate  (cytosol)
   Genes: CP012938_1_1581

3. 1D-myo-inositol-3-phosphate lyase (isomerizing) (rxn15668_c0), EC 5.5.1.4
   6-O-phosphonato-alpha-D-glucopyranose ⇌ Inositol 3-phosphate  (cytosol)
   Genes: CP012938_1_1581

4. 1D-myo-inositol-3-phosphate lyase (isomerizing) (rxn15669_c0), EC 5.5.1.4
   beta-D-Glucose 6-phosphate ⇌ Inositol 3-phosphate  (cytosol)
   Genes: CP012938_1_1581

5. 1-Phosphatidyl-1D-myo-inositol 3-phosphate 3-phosphohydrolase (rxn06367_c0), EC 3.1.3.64
   H2O + 1-Phosphatidyl-1D-myo-inositol 3-phosphate → H+ + Phosphate + 1-Phosphatidyl-myo-inositol  (cytosol)
   Genes: CP012938_1_1580

6. 1-Phosphatidyl-1D-myo-inositol 3,4-bisphosphate 3-phosphohydrolase (rxn07174_c0), EC 3.1.3.64
   H2O + 1-Phosphatidyl-1D-myo-inositol 3,4-bisphosphate → H+ + Phosphate + Phosphatidylinositol 4-phosphate  (cytosol)
   Genes: CP012938_1_1580

7. myo-Inositol Synthesis (rxn33927_c0), EC 5.5.1.4
   H2O + D-glucose-6-phosphate → Phosphate + L-Inositol  (cytosol)
   Genes: CP012938_1_1581